G_Oxidative phosphorylation in an organism or community that the file does not name
Subsystem of nies144 (asaldivar93/haematococcus_lacustris), a genome-scale metabolic model of an organism or community that the file does not name. It holds 6 reactions and 1 gene.

1. F0F1-ATP synthase Complex V
   ADP [mitochondrion] + 3 H+ [cytoplasm] + Phosphate [mitochondrion] → ATP [mitochondrion] + 2 H+ [mitochondrion] + H2O [mitochondrion]

2. Inorganic diphosphatase, EC 3.6.1.1
   H2O + Diphosphate → 2 Phosphate  (chloroplast)
   Genes: GFH29089.1

3. inorganic pyrophosphatase, EC 3.6.1.1
   H2O + Diphosphate → 2 Phosphate  (mitochondrion)
   Genes: GFH29089.1

4. NADH:ubiquinone oxidoreductase Complex I
   H+ + Nicotinamide adenine dinucleotide - reduced + Ubiquinone → Nicotinamide adenine dinucleotide + Ubiquinol  (mitochondrion)

5. cytochrome c oxidase Complex IV
   4 Ferrocytochrome c [mitochondrion] + 8 H+ [mitochondrion] + O2 [mitochondrion] → 4 Ferricytochrome c [mitochondrion] + 4 H+ [cytoplasm] + 2 H2O [mitochondrion]

6. ubiquinol-cytochrome c oxidoreductase Complex III
   2 Ferricytochrome c [mitochondrion] + 2 H+ [mitochondrion] + Ubiquinol [mitochondrion] → 2 Ferrocytochrome c [mitochondrion] + 4 H+ [cytoplasm] + Ubiquinone [mitochondrion]